Pathway: Biosynthesis of amino acids - Clostridium kluyveri NBRC 12016
KEGG pathway ckr01230
Organism: Clostridium kluyveri NBRC 12016 (Prokaryotes > Bacteria > Clostridia > Clostridium)
The steps and any description are KEGG's general ones. This genome's genes are matched to them by orthology.
Class: Pathway map

## Valine/isoleucine biosynthesis, pyruvate => valine / 2-oxobutanoate => isoleucine (module M00019, complete in this genome)
Step 1: Pyruvate => (S)-2-Acetolactate. (S)-2-Acetolactate + CO2 <=> 2 Pyruvate (R00226, EC 2.2.1.6). Catalysed by acetolactate synthase I/II/III large subunit: CKR_0984, CKR_1503, CKR_1842; acetolactate synthase I/III small subunit: CKR_1502.
Step 2: (S)-2-Acetolactate <=> 3-Hydroxy-3-methyl-2-oxobutanoic acid (R05071, EC 1.1.1.86). Catalysed by ketol-acid reductoisomerase: CKR_0983, CKR_0991.
Step 3: 3-Hydroxy-3-methyl-2-oxobutanoic acid => (R)-2,3-Dihydroxy-3-methylbutanoate. (R)-2,3-Dihydroxy-3-methylbutanoate + NADP+ <=> 3-Hydroxy-3-methyl-2-oxobutanoic acid + NADPH + H+ (R04440, EC 1.1.1.86). Catalysed by ketol-acid reductoisomerase: CKR_0983, CKR_0991.
* Alternative to steps 2-3: (S)-2-Acetolactate => (R)-2,3-Dihydroxy-3-methylbutanoate. (R)-2,3-Dihydroxy-3-methylbutanoate + NADP+ <=> (S)-2-Acetolactate + NADPH + H+ (R04439, EC 1.1.1.86). Catalysed by ketol-acid reductoisomerase: CKR_0983, CKR_0991.
Step 4: (R)-2,3-Dihydroxy-3-methylbutanoate => 3-Methyl-2-oxobutanoic acid. (R)-2,3-Dihydroxy-3-methylbutanoate <=> 3-Methyl-2-oxobutanoic acid + H2O (R04441, EC 4.2.1.9). Catalysed by dihydroxy-acid dehydratase: CKR_1573.
Step 5: 3-Methyl-2-oxobutanoic acid <=> L-Valine. L-Valine + 2-Oxoglutarate <=> 3-Methyl-2-oxobutanoic acid + L-Glutamate (R01214, EC 2.6.1.42). Catalysed by branched-chain amino acid aminotransferase: CKR_1874, CKR_3198.
Step 6: New starting compound: 2-Oxobutanoate => (S)-2-Aceto-2-hydroxybutanoate. Pyruvate + 2-Oxobutanoate <=> (S)-2-Aceto-2-hydroxybutanoate + CO2 (R08648, EC 2.2.1.6). Catalysed by acetolactate synthase I/II/III large subunit: CKR_0984, CKR_1503, CKR_1842; acetolactate synthase I/III small subunit: CKR_1502.
Step 7: (S)-2-Aceto-2-hydroxybutanoate <=> (R)-3-Hydroxy-3-methyl-2-oxopentanoate (R05069, EC 1.1.1.86). Catalysed by ketol-acid reductoisomerase: CKR_0983, CKR_0991.
Step 8: (R)-3-Hydroxy-3-methyl-2-oxopentanoate => (R)-2,3-Dihydroxy-3-methylpentanoate. (R)-2,3-Dihydroxy-3-methylpentanoate + NADP+ <=> (R)-3-Hydroxy-3-methyl-2-oxopentanoate + NADPH + H+ (R05068, EC 1.1.1.86). Catalysed by ketol-acid reductoisomerase: CKR_0983, CKR_0991.
Step 9: (R)-2,3-Dihydroxy-3-methylpentanoate => (S)-3-Methyl-2-oxopentanoic acid. (R)-2,3-Dihydroxy-3-methylpentanoate <=> (S)-3-Methyl-2-oxopentanoic acid + H2O (R05070, EC 4.2.1.9). Catalysed by dihydroxy-acid dehydratase: CKR_1573.
Step 10: (S)-3-Methyl-2-oxopentanoic acid <=> L-Isoleucine. L-Isoleucine + 2-Oxoglutarate <=> (S)-3-Methyl-2-oxopentanoic acid + L-Glutamate (R02199, EC 2.6.1.42). Catalysed by branched-chain amino acid aminotransferase: CKR_1874, CKR_3198.

## Histidine biosynthesis, PRPP => histidine (module M00026, complete in this genome)
Step 1: 5-Phospho-alpha-D-ribose 1-diphosphate => 1-(5-Phospho-D-ribosyl)-ATP. 1-(5-Phospho-D-ribosyl)-ATP + Diphosphate <=> ATP + 5-Phospho-alpha-D-ribose 1-diphosphate (R01071, EC 2.4.2.17). Catalysed by ATP phosphoribosyltransferase: CKR_1190; ATP phosphoribosyltransferase regulatory subunit: CKR_1189.
Step 2: 1-(5-Phospho-D-ribosyl)-ATP => Phosphoribosyl-AMP. 1-(5-Phospho-D-ribosyl)-ATP + H2O <=> Phosphoribosyl-AMP + Diphosphate (R04035, EC 3.6.1.31). Catalysed by phosphoribosyl-ATP pyrophosphohydrolase: CKR_1198.
Step 3: Phosphoribosyl-AMP => 5-(5-Phospho-D-ribosylaminoformimino)-1-(5-phosphoribosyl)-imidazole-4-carboxamide. Phosphoribosyl-AMP + H2O <=> 5-(5-Phospho-D-ribosylaminoformimino)-1-(5-phosphoribosyl)-imidazole-4-carboxamide (R04037, EC 3.5.4.19). Catalysed by phosphoribosyl-AMP cyclohydrolase: CKR_1197.
Step 4: 5-(5-Phospho-D-ribosylaminoformimino)-1-(5-phosphoribosyl)-imidazole-4-carboxamide <=> N-(5'-Phospho-D-1'-ribulosylformimino)-5-amino-1-(5''-phospho-D-ribosyl)-4-imidazolecarboxamide (R04640, EC 5.3.1.16). Catalysed by phosphoribosylformimino-5-aminoimidazole carboxamide ribotide isomerase: CKR_1195.
Step 5: N-(5'-Phospho-D-1'-ribulosylformimino)-5-amino-1-(5''-phospho-D-ribosyl)-4-imidazolecarboxamide => D-erythro-1-(Imidazol-4-yl)glycerol 3-phosphate. N-(5'-Phospho-D-1'-ribulosylformimino)-5-amino-1-(5''-phospho-D-ribosyl)-4-imidazolecarboxamide + L-Glutamine <=> D-erythro-1-(Imidazol-4-yl)glycerol 3-phosphate + 1-(5'-Phosphoribosyl)-5-amino-4-imidazolecarboxamide + L-Glutamate (R04558, EC 4.3.2.10). Catalysed by imidazole glycerol-phosphate synthase subunit HisF: CKR_1196; imidazole glycerol-phosphate synthase subunit HisH: CKR_1194.
Step 6: D-erythro-1-(Imidazol-4-yl)glycerol 3-phosphate => 3-(Imidazol-4-yl)-2-oxopropyl phosphate. D-erythro-1-(Imidazol-4-yl)glycerol 3-phosphate <=> 3-(Imidazol-4-yl)-2-oxopropyl phosphate + H2O (R03457, EC 4.2.1.19). Catalysed by imidazoleglycerol-phosphate dehydratase: CKR_1193.
Step 7: 3-(Imidazol-4-yl)-2-oxopropyl phosphate => L-Histidinol phosphate. L-Histidinol phosphate + 2-Oxoglutarate <=> 3-(Imidazol-4-yl)-2-oxopropyl phosphate + L-Glutamate (R03243, EC 2.6.1.9). Catalysed by histidinol-phosphate aminotransferase: CKR_1192.
Step 8: L-Histidinol phosphate => L-Histidinol. L-Histidinol phosphate + H2O <=> L-Histidinol + Orthophosphate (R03013, EC 3.1.3.15). Catalysed by histidinol-phosphatase (PHP family): CKR_0224, CKR_1201.
Step 9: L-Histidinol => L-Histidinal. L-Histidinol + NAD+ <=> L-Histidinal + NADH + H+ (R03012, EC 1.1.1.23). Catalysed by histidinol dehydrogenase: CKR_1191.
Step 10: L-Histidinal => L-Histidine. L-Histidinal + H2O + NAD+ <=> L-Histidine + NADH + H+ (R01163, EC 1.1.1.23). Catalysed by histidinol dehydrogenase: CKR_1191.

## Glycolysis, core module involving three-carbon compounds (module M00002, complete in this genome)
Step 1: Glycerone phosphate <=> D-Glyceraldehyde 3-phosphate. D-Glyceraldehyde 3-phosphate <=> Glycerone phosphate (R01015, EC 5.3.1.1). Catalysed by triosephosphate isomerase (TIM): CKR_2987.
Step 2: D-Glyceraldehyde 3-phosphate <=> 3-Phospho-D-glyceroyl phosphate. D-Glyceraldehyde 3-phosphate + Orthophosphate + NAD+ <=> 3-Phospho-D-glyceroyl phosphate + NADH + H+ (R01061, EC 1.2.1.12, 1.2.1.59). Catalysed by glyceraldehyde 3-phosphate dehydrogenase (phosphorylating): CKR_2989; glyceraldehyde-3-phosphate dehydrogenase (NAD(P)+) (phosphorylating): CKR_1352. Alternatively: D-Glyceraldehyde 3-phosphate + Orthophosphate + NADP+ <=> 3-Phospho-D-glyceroyl phosphate + NADPH + H+ (R01063, EC 1.2.1.59). Catalysed by glyceraldehyde-3-phosphate dehydrogenase (NAD(P)+) (phosphorylating): CKR_1352.
Step 3: 3-Phospho-D-glyceroyl phosphate <=> 3-Phospho-D-glycerate. ATP + 3-Phospho-D-glycerate <=> ADP + 3-Phospho-D-glyceroyl phosphate (R01512, EC 2.7.2.3). Catalysed by phosphoglycerate kinase: CKR_2988.
Step 4: 3-Phospho-D-glycerate <=> 2-Phospho-D-glycerate. 2-Phospho-D-glycerate <=> 3-Phospho-D-glycerate (R01518, EC 5.4.2.12). Catalysed by 2,3-bisphosphoglycerate-independent phosphoglycerate mutase: CKR_2986.
Step 5: 2-Phospho-D-glycerate <=> Phosphoenolpyruvate. 2-Phospho-D-glycerate <=> Phosphoenolpyruvate + H2O (R00658, EC 4.2.1.11). Catalysed by enolase 1/2/3: CKR_2985.
Step 6: Phosphoenolpyruvate => Pyruvate. ATP + Pyruvate <=> ADP + Phosphoenolpyruvate (R00200, EC 2.7.1.40). Catalysed by pyruvate kinase: CKR_3137.

## Tryptophan biosynthesis, chorismate => tryptophan (module M00023, complete in this genome)
Step 1: Chorismate => Anthranilate. Chorismate + Ammonia <=> Anthranilate + Pyruvate + H2O (R00985, EC 4.1.3.27). Catalysed by anthranilate synthase component I: CKR_1170; anthranilate synthase component II: CKR_1171. Alternatively: Chorismate + L-Glutamine <=> Anthranilate + Pyruvate + L-Glutamate (R00986, EC 4.1.3.27). Catalysed by anthranilate synthase component I: CKR_1170; anthranilate synthase component II: CKR_1171.
Step 2: Anthranilate => N-(5-Phospho-D-ribosyl)anthranilate. N-(5-Phospho-D-ribosyl)anthranilate + Diphosphate <=> Anthranilate + 5-Phospho-alpha-D-ribose 1-diphosphate (R01073, EC 2.4.2.18). Catalysed by anthranilate phosphoribosyltransferase: CKR_1172.
Step 3: N-(5-Phospho-D-ribosyl)anthranilate <=> 1-(2-Carboxyphenylamino)-1-deoxy-D-ribulose 5-phosphate (R03509, EC 5.3.1.24). Catalysed by phosphoribosylanthranilate isomerase: CKR_1174.
Step 4: 1-(2-Carboxyphenylamino)-1-deoxy-D-ribulose 5-phosphate => Indoleglycerol phosphate. 1-(2-Carboxyphenylamino)-1-deoxy-D-ribulose 5-phosphate <=> Indoleglycerol phosphate + CO2 + H2O (R03508, EC 4.1.1.48). Catalysed by indole-3-glycerol phosphate synthase: CKR_1173.
Step 5: Indoleglycerol phosphate => L-Tryptophan. L-Serine + Indoleglycerol phosphate <=> L-Tryptophan + D-Glyceraldehyde 3-phosphate + H2O (R02722, EC 4.2.1.20). Catalysed by tryptophan synthase alpha chain: CKR_1176; tryptophan synthase beta chain: CKR_1175; tryptophan synthase beta chain: CKR_2707.

## Threonine biosynthesis, aspartate => homoserine => threonine (module M00018, complete in this genome)
Step 1: L-Aspartate => 4-Phospho-L-aspartate. ATP + L-Aspartate <=> ADP + 4-Phospho-L-aspartate (R00480, EC 2.7.2.4). Catalysed by aspartate kinase: CKR_0535, CKR_1335.
Step 2: 4-Phospho-L-aspartate => L-Aspartate 4-semialdehyde. L-Aspartate 4-semialdehyde + Orthophosphate + NADP+ <=> 4-Phospho-L-aspartate + NADPH + H+ (R02291, EC 1.2.1.11). Catalysed by aspartate-semialdehyde dehydrogenase: CKR_2840.
Step 3: L-Aspartate 4-semialdehyde => L-Homoserine. L-Homoserine + NAD+ <=> L-Aspartate 4-semialdehyde + NADH + H+ (R01773, EC 1.1.1.3). Catalysed by homoserine dehydrogenase: CKR_0772, CKR_1006. Alternatively: L-Homoserine + NADP+ <=> L-Aspartate 4-semialdehyde + NADPH + H+ (R01775, EC 1.1.1.3). Catalysed by homoserine dehydrogenase: CKR_0772, CKR_1006.
Step 4: L-Homoserine => O-Phospho-L-homoserine. ATP + L-Homoserine <=> ADP + O-Phospho-L-homoserine (R01771, EC 2.7.1.39). Catalysed by homoserine kinase: CKR_0773.
Step 5: O-Phospho-L-homoserine => L-Threonine. O-Phospho-L-homoserine + H2O <=> L-Threonine + Orthophosphate (R01466, EC 4.2.3.1). Catalysed by threonine synthase: CKR_0626.

## Ornithine biosynthesis, glutamate => ornithine (module M00028, complete in this genome)
Step 1: L-Glutamate => N-Acetyl-L-glutamate. Acetyl-CoA + L-Glutamate <=> CoA + N-Acetyl-L-glutamate (R00259, EC 2.3.1.1). Catalysed by glutamate N-acetyltransferase / amino-acid N-acetyltransferase: CKR_1445.
Step 2: N-Acetyl-L-glutamate => N-Acetyl-L-glutamate 5-phosphate. ATP + N-Acetyl-L-glutamate <=> ADP + N-Acetyl-L-glutamate 5-phosphate (R02649, EC 2.7.2.8). Catalysed by acetylglutamate kinase: CKR_1446.
Step 3: N-Acetyl-L-glutamate 5-phosphate => N-Acetyl-L-glutamate 5-semialdehyde. N-Acetyl-L-glutamate 5-semialdehyde + Orthophosphate + NADP+ <=> N-Acetyl-L-glutamate 5-phosphate + NADPH + H+ (R03443, EC 1.2.1.38). Catalysed by N-acetyl-gamma-glutamyl-phosphate reductase: CKR_1444.
Step 4: N-Acetyl-L-glutamate 5-semialdehyde => N-Acetylornithine. N-Acetylornithine + 2-Oxoglutarate <=> N-Acetyl-L-glutamate 5-semialdehyde + L-Glutamate (R02283, EC 2.6.1.11). Catalysed by acetylornithine/N-succinyldiaminopimelate aminotransferase: CKR_1447.
Step 5: N-Acetylornithine => L-Ornithine. N-Acetylornithine + L-Glutamate <=> L-Ornithine + N-Acetyl-L-glutamate (R02282, EC 2.3.1.35). Catalysed by glutamate N-acetyltransferase / amino-acid N-acetyltransferase: CKR_1445.

## Pentose phosphate pathway, non-oxidative phase, fructose-6P => ribose-5P (module M00007, complete in this genome)
Step 1: D-Fructose 6-phosphate + D-Glyceraldehyde 3-phosphate <=> D-Erythrose 4-phosphate + D-Xylulose 5-phosphate (R01067, EC 2.2.1.1). Catalysed by transketolase: CKR_3156, CKR_3157.
Step 2: D-Erythrose 4-phosphate + D-Fructose 6-phosphate <=> Sedoheptulose 7-phosphate + D-Glyceraldehyde 3-phosphate. Sedoheptulose 7-phosphate + D-Glyceraldehyde 3-phosphate <=> D-Erythrose 4-phosphate + D-Fructose 6-phosphate (R08575, EC 2.2.1.2). Catalysed by transaldolase: CKR_0902.
Step 3: Sedoheptulose 7-phosphate + D-Glyceraldehyde 3-phosphate <=> D-Ribose 5-phosphate + D-Xylulose 5-phosphate (R01641, EC 2.2.1.1). Catalysed by transketolase: CKR_3156, CKR_3157.
Step 4: D-Xylulose 5-phosphate <=> D-Ribulose 5-phosphate. D-Ribulose 5-phosphate <=> D-Xylulose 5-phosphate (R01529, EC 5.1.3.1). Catalysed by ribulose-phosphate 3-epimerase: CKR_1273.
Step 5: D-Ribulose 5-phosphate <=> D-Ribose 5-phosphate. D-Ribose 5-phosphate <=> D-Ribulose 5-phosphate (R01056, EC 5.3.1.6). Catalysed by ribose 5-phosphate isomerase B: CKR_3268.

## Citrate cycle, first carbon oxidation, oxaloacetate => 2-oxoglutarate (module M00010, complete in this genome)
Step 1: Oxaloacetate + Acetyl-CoA => Citrate. Citrate + CoA <=> Acetyl-CoA + H2O + Oxaloacetate (R00351, EC 2.3.3.1, 2.3.3.3, 2.3.3.5). Catalysed by citrate synthase: CKR_0034; citrate (Re)-synthase: CKR_0877.
Step 2: Citrate => Isocitrate. Citrate <=> cis-Aconitate + H2O (R01325, EC 4.2.1.3). Catalysed by aconitate hydratase: CKR_0878. Then: Isocitrate <=> cis-Aconitate + H2O (R01900, EC 4.2.1.3). Catalysed by aconitate hydratase: CKR_0878. Alternatively: Citrate <=> Isocitrate (R01324, EC 4.2.1.3). Catalysed by aconitate hydratase: CKR_0878.
Step 3: Isocitrate => 2-Oxoglutarate. Isocitrate + NADP+ <=> Oxalosuccinate + NADPH + H+ (R01899, EC 1.1.1.42). Catalysed by isocitrate dehydrogenase: CKR_0483. Then: Oxalosuccinate <=> 2-Oxoglutarate + CO2 (R00268, EC 1.1.1.42). Catalysed by isocitrate dehydrogenase: CKR_0483. Alternatively: Isocitrate + NADP+ <=> 2-Oxoglutarate + CO2 + NADPH + H+ (R00267, EC 1.1.1.42). Catalysed by isocitrate dehydrogenase: CKR_0483.

## Proline biosynthesis, glutamate => proline (module M00015, complete in this genome)
Step 1: L-Glutamate => L-Glutamyl 5-phosphate. ATP + L-Glutamate <=> ADP + L-Glutamyl 5-phosphate (R00239, EC 2.7.2.11). Catalysed by glutamate 5-kinase: CKR_0836, CKR_2430.
Step 2: L-Glutamyl 5-phosphate => L-Glutamate 5-semialdehyde. L-Glutamate 5-semialdehyde + Orthophosphate + NADP+ <=> L-Glutamyl 5-phosphate + NADPH + H+ (R03313, EC 1.2.1.41). Catalysed by glutamate-5-semialdehyde dehydrogenase: CKR_2429.
Step 3: L-Glutamate 5-semialdehyde => (S)-1-Pyrroline-5-carboxylate. L-Glutamate 5-semialdehyde <=> (S)-1-Pyrroline-5-carboxylate + H2O (R03314). Non-enzymatic.
Step 4: (S)-1-Pyrroline-5-carboxylate => L-Proline. L-Proline + NADP+ <=> (S)-1-Pyrroline-5-carboxylate + NADPH + H+ (R01251, EC 1.5.1.2). Catalysed by pyrroline-5-carboxylate reductase: CKR_0278, CKR_2431.

## Arginine biosynthesis, ornithine => arginine (module M00844, complete in this genome)
Step 1: Carbamoyl phosphate + L-Ornithine => L-Citrulline. Carbamoyl phosphate + L-Ornithine <=> Orthophosphate + L-Citrulline (R01398, EC 2.1.3.3). Catalysed by ornithine carbamoyltransferase: CKR_2094.
Step 2: L-Citrulline + L-Aspartate => N-(L-Arginino)succinate. ATP + L-Citrulline + L-Aspartate <=> AMP + Diphosphate + N-(L-Arginino)succinate (R01954, EC 6.3.4.5). Catalysed by argininosuccinate synthase: CKR_0885.
Step 3: N-(L-Arginino)succinate => L-Arginine + Fumarate. N-(L-Arginino)succinate <=> Fumarate + L-Arginine (R01086, EC 4.3.2.1). Catalysed by argininosuccinate lyase: CKR_0886.

## Cysteine biosynthesis, serine => cysteine (module M00021, complete in this genome)
Step 1: L-Serine => O-Acetyl-L-serine. L-Serine + Acetyl-CoA <=> O-Acetyl-L-serine + CoA (R00586, EC 2.3.1.30). Catalysed by serine O-acetyltransferase: CKR_3017.
Step 2: O-Acetyl-L-serine + Hydrogen sulfide => L-Cysteine. O-Acetyl-L-serine + Hydrogen sulfide <=> L-Cysteine + Acetate (R00897, EC 2.5.1.47). Catalysed by cysteine synthase: CKR_0907, CKR_3018.

## Lysine biosynthesis, succinyl-DAP pathway, aspartate => lysine (module M00016, partly present)
Step 1: L-Aspartate => 4-Phospho-L-aspartate. Reaction R00480 (CKR_0535, CKR_1335), as in step 1 of module M00018.
Step 2: 4-Phospho-L-aspartate => L-Aspartate 4-semialdehyde. Reaction R02291 (CKR_2840), as in step 2 of module M00018.
Step 3: L-Aspartate 4-semialdehyde => (2S,4S)-4-Hydroxy-2,3,4,5-tetrahydrodipicolinate. L-Aspartate 4-semialdehyde + Pyruvate <=> (2S,4S)-4-Hydroxy-2,3,4,5-tetrahydrodipicolinate + H2O (R10147, EC 4.3.3.7). Catalysed by 4-hydroxy-tetrahydrodipicolinate synthase: CKR_2839.
Step 4: (2S,4S)-4-Hydroxy-2,3,4,5-tetrahydrodipicolinate => 2,3,4,5-Tetrahydrodipicolinate. 2,3,4,5-Tetrahydrodipicolinate + NAD+ + H2O <=> (2S,4S)-4-Hydroxy-2,3,4,5-tetrahydrodipicolinate + NADH + H+ (R04198, EC 1.17.1.8). Catalysed by 4-hydroxy-tetrahydrodipicolinate reductase: CKR_2490, CKR_2838. Alternatively: 2,3,4,5-Tetrahydrodipicolinate + NADP+ + H2O <=> (2S,4S)-4-Hydroxy-2,3,4,5-tetrahydrodipicolinate + NADPH + H+ (R04199, EC 1.17.1.8). Catalysed by 4-hydroxy-tetrahydrodipicolinate reductase: CKR_2490, CKR_2838.
Step 5: 2,3,4,5-Tetrahydrodipicolinate => N-Succinyl-2-L-amino-6-oxoheptanedioate. Succinyl-CoA + 2,3,4,5-Tetrahydrodipicolinate + H2O <=> CoA + N-Succinyl-2-L-amino-6-oxoheptanedioate (R04365, EC 2.3.1.117). Catalysed by 2,3,4,5-tetrahydropyridine-2,6-dicarboxylate N-succinyltransferase: CKR_2844.
Step 6: N-Succinyl-2-L-amino-6-oxoheptanedioate => N-Succinyl-LL-2,6-diaminoheptanedioate. N-Succinyl-LL-2,6-diaminoheptanedioate + 2-Oxoglutarate <=> N-Succinyl-2-L-amino-6-oxoheptanedioate + L-Glutamate (R04475, EC 2.6.1.17). Catalysed by acetylornithine/N-succinyldiaminopimelate aminotransferase: CKR_1447.
Step 7: N-Succinyl-LL-2,6-diaminoheptanedioate => LL-2,6-Diaminoheptanedioate. Reaction R02734. No gene is listed for this step.
Step 8: LL-2,6-Diaminoheptanedioate <=> meso-2,6-Diaminoheptanedioate (R02735, EC 5.1.1.7). Catalysed by diaminopimelate epimerase: CKR_1101.
Step 9: meso-2,6-Diaminoheptanedioate => L-Lysine. meso-2,6-Diaminoheptanedioate <=> L-Lysine + CO2 (R00451, EC 4.1.1.20). Catalysed by diaminopimelate decarboxylase: CKR_0536.

## Methionine biosynthesis, aspartate => homoserine => methionine (module M00017, partly present)
Step 1: L-Aspartate => 4-Phospho-L-aspartate. Reaction R00480 (CKR_0535, CKR_1335), as in step 1 of module M00018.
Step 2: 4-Phospho-L-aspartate => L-Aspartate 4-semialdehyde. Reaction R02291 (CKR_2840), as in step 2 of module M00018.
Step 3: L-Aspartate 4-semialdehyde => L-Homoserine. Reaction R01773 (CKR_0772, CKR_1006), as in step 3 of module M00018. Alternatively: Reaction R01775 (CKR_0772, CKR_1006), as in step 3 of module M00018.
Step 4: L-Homoserine => O-Succinyl-L-homoserine. Succinyl-CoA + L-Homoserine <=> CoA + O-Succinyl-L-homoserine (R01777, EC 2.3.1.46). Catalysed by homoserine O-succinyltransferase/O-acetyltransferase: CKR_1496, CKR_1516.
Step 5: O-Succinyl-L-homoserine => L-Cystathionine. Reaction R03260. No gene is listed for this step.
Step 6: From the product of step 3: L-Homoserine => O-Phospho-L-homoserine. Reaction R01771 (CKR_0773), as in step 4 of module M00018.
Step 7: O-Phospho-L-homoserine => L-Cystathionine. Reaction R13363. No gene is listed for this step.
Step 8: L-Cystathionine => L-Homocysteine. L-Cystathionine + H2O <=> L-Homocysteine + Ammonia + Pyruvate (R01286, EC 4.4.1.13). Catalysed by cysteine-S-conjugate beta-lyase: CKR_0906; cysteine-S-conjugate beta-lyase: CKR_0934.
Step 9: L-Homocysteine => L-Methionine. 5-Methyltetrahydrofolate + L-Homocysteine <=> Tetrahydrofolate + L-Methionine (R00946, EC 2.1.1.13). Catalysed by 5-methyltetrahydrofolate--homocysteine methyltransferase: CKR_0880; methionine synthase / methylenetetrahydrofolate reductase (NADH): CKR_1635. Alternatively: 5-Methyltetrahydropteroyltri-L-glutamate + L-Homocysteine <=> Tetrahydropteroyltri-L-glutamate + L-Methionine (R04405, EC 2.1.1.14). Catalysed by 5-methyltetrahydropteroyltriglutamate--homocysteine methyltransferase: CKR_1636.

## Shikimate pathway, phosphoenolpyruvate + erythrose-4P => chorismate (module M00022, partly present)
Step 1: Phosphoenolpyruvate + D-Erythrose 4-phosphate => 2-Dehydro-3-deoxy-D-arabino-heptonate 7-phosphate. Phosphoenolpyruvate + D-Erythrose 4-phosphate + H2O <=> 2-Dehydro-3-deoxy-D-arabino-heptonate 7-phosphate + Orthophosphate (R01826, EC 2.5.1.54). Catalysed by 3-deoxy-7-phosphoheptulonate synthase: CKR_2586; 3-deoxy-7-phosphoheptulonate synthase: CKR_0701.
Step 2: 2-Dehydro-3-deoxy-D-arabino-heptonate 7-phosphate => 3-Dehydroquinate. 2-Dehydro-3-deoxy-D-arabino-heptonate 7-phosphate <=> 3-Dehydroquinate + Orthophosphate (R03083, EC 4.2.3.4). Catalysed by 3-dehydroquinate synthase: CKR_0703.
Step 3: 3-Dehydroquinate => 3-Dehydroshikimate. 3-Dehydroquinate <=> 3-Dehydroshikimate + H2O (R03084, EC 4.2.1.10). Catalysed by 3-dehydroquinate dehydratase I: CKR_0911.
Step 4: 3-Dehydroshikimate => Shikimate. Reaction R02413. No gene is listed for this step.
Step 5: Shikimate => Shikimate 3-phosphate. ATP + Shikimate <=> ADP + Shikimate 3-phosphate (R02412, EC 2.7.1.71). Catalysed by shikimate kinase: CKR_0708.
Step 6: Shikimate 3-phosphate => 5-O-(1-Carboxyvinyl)-3-phosphoshikimate. Phosphoenolpyruvate + Shikimate 3-phosphate <=> Orthophosphate + 5-O-(1-Carboxyvinyl)-3-phosphoshikimate (R03460, EC 2.5.1.19). Catalysed by 3-phosphoshikimate 1-carboxyvinyltransferase: CKR_0704.
Step 7: 5-O-(1-Carboxyvinyl)-3-phosphoshikimate => Chorismate. 5-O-(1-Carboxyvinyl)-3-phosphoshikimate <=> Chorismate + Orthophosphate (R01714, EC 4.2.3.5). Catalysed by chorismate synthase: CKR_0705.

## Phenylalanine biosynthesis, chorismate => phenylpyruvate => phenylalanine (module M00024, partly present)
Step 1: Chorismate <=> Prephenate (R01715, EC 5.4.99.5). Catalysed by chorismate mutase: CKR_0771; chorismate mutase / prephenate dehydratase: CKR_0706.
Step 2: Prephenate => Phenylpyruvate. Prephenate <=> Phenylpyruvate + H2O + CO2 (R01373, EC 4.2.1.51). Catalysed by chorismate mutase / prephenate dehydratase: CKR_0706.
Step 3: Phenylpyruvate => L-Phenylalanine. L-Phenylalanine + 2-Oxoglutarate <=> Phenylpyruvate + L-Glutamate (R00694, EC 2.6.1.1, 2.6.1.9). Catalysed by aspartate aminotransferase: CKR_1346, CKR_1460; histidinol-phosphate aminotransferase: CKR_1192; aspartate aminotransferase: CKR_0802.

## Tyrosine biosynthesis, chorismate => HPP => tyrosine (module M00025, partly present)
Step 1: Chorismate => Prephenate. Reaction R01715 (CKR_0771, CKR_0706), as in step 1 of module M00024.
Step 2: Prephenate => 3-(4-Hydroxyphenyl)pyruvate. Prephenate + NAD+ <=> 3-(4-Hydroxyphenyl)pyruvate + CO2 + NADH + H+ (R01728, EC 1.3.1.12). Catalysed by prephenate dehydrogenase: CKR_0702.
Step 3: 3-(4-Hydroxyphenyl)pyruvate => L-Tyrosine. L-Tyrosine + 2-Oxoglutarate <=> 3-(4-Hydroxyphenyl)pyruvate + L-Glutamate (R00734, EC 2.6.1.1, 2.6.1.9). Catalysed by aspartate aminotransferase: CKR_1346, CKR_1460; histidinol-phosphate aminotransferase: CKR_1192; aspartate aminotransferase: CKR_0802.

## Isoleucine biosynthesis, pyruvate => 2-oxobutanoate (module M00535, partly present)
Step 1: Pyruvate => (R)-2-Methylmalate. Reaction R07399. No gene is listed for this step.
Step 2: (R)-2-Methylmalate => 2-Methylmaleate. (R)-2-Methylmalate <=> 2-Methylmaleate + H2O (R03896, EC 4.2.1.35). Catalysed by 3-isopropylmalate/(R)-2-methylmalate dehydratase large subunit: CKR_1894; 3-isopropylmalate/(R)-2-methylmalate dehydratase small subunit: CKR_1893.
Step 3: 2-Methylmaleate => D-erythro-3-Methylmalate. 2-Methylmaleate + H2O <=> D-erythro-3-Methylmalate (R03898, EC 4.2.1.35). Catalysed by 3-isopropylmalate/(R)-2-methylmalate dehydratase large subunit: CKR_1894; 3-isopropylmalate/(R)-2-methylmalate dehydratase small subunit: CKR_1893.
Step 4: D-erythro-3-Methylmalate => 2-Oxobutanoate. 2-Oxobutanoate + CO2 + NADH + H+ <=> D-erythro-3-Methylmalate + NAD+ (R00994, EC 1.1.1.85). Catalysed by 3-isopropylmalate dehydrogenase: CKR_1892.

## Cysteine biosynthesis, methionine => cysteine (module M00609, partly present)
Step 1: L-Methionine => S-Adenosyl-L-methionine. Orthophosphate + Diphosphate + S-Adenosyl-L-methionine <=> ATP + L-Methionine + H2O (R00177, EC 2.5.1.6). Catalysed by S-adenosylmethionine synthetase: CKR_1518, CKR_2348, CKR_3244.
Step 2: S-Adenosyl-L-methionine => S-Adenosyl-L-homocysteine. Reaction R10404. No gene is listed for this step.
Step 3: S-Adenosyl-L-homocysteine => S-Ribosyl-L-homocysteine. S-Adenosyl-L-homocysteine + H2O <=> S-Ribosyl-L-homocysteine + Adenine (R00194, EC 3.2.2.9). Catalysed by adenosylhomocysteine nucleosidase: CKR_1095.
Step 4: S-Ribosyl-L-homocysteine => L-Homocysteine. S-Ribosyl-L-homocysteine <=> (S)-4,5-Dihydroxypentane-2,3-dione + L-Homocysteine (R01291, EC 4.4.1.21). Catalysed by S-ribosylhomocysteine lyase: CKR_1449.
Step 5: L-Homocysteine => L-Cystathionine. Reaction R10305. No gene is listed for this step.
Step 6: L-Cystathionine => L-Cysteine. Reaction R01001. No gene is listed for this step.

## Formaldehyde assimilation, ribulose monophosphate pathway (module M00345, partly present)
Step 1: D-Ribulose 5-phosphate + Formaldehyde <=> D-arabino-Hex-3-ulose 6-phosphate. Reaction R05338. No gene is listed for this step.
Step 2: D-arabino-Hex-3-ulose 6-phosphate <=> D-Fructose 6-phosphate. Reaction R05339. No gene is listed for this step.
Step 3: D-Fructose 6-phosphate <=> D-Fructose 1,6-bisphosphate. ATP + D-Fructose 6-phosphate <=> ADP + D-Fructose 1,6-bisphosphate (R00756, EC 2.7.1.11). Catalysed by 6-phosphofructokinase 1: CKR_3138.
Step 4: D-Fructose 1,6-bisphosphate <=> D-Glyceraldehyde 3-phosphate. D-Fructose 1,6-bisphosphate <=> Glycerone phosphate + D-Glyceraldehyde 3-phosphate (R01068, EC 4.1.2.13). Catalysed by fructose-bisphosphate aldolase, class II: CKR_3178.

## Further reactions
* L-Threonine => 2-Oxobutanoate. L-Threonine <=> 2-Oxobutanoate + Ammonia (R00996, EC 4.3.1.19). Catalysed by threonine dehydratase: CKR_0371.
* 3-Phospho-D-glycerate <=> 3-Phosphonooxypyruvate. 3-Phospho-D-glycerate + NAD+ <=> 3-Phosphonooxypyruvate + NADH + H+ (R01513, EC 1.1.1.95). Catalysed by D-3-phosphoglycerate dehydrogenase / 2-oxoglutarate reductase: CKR_0381, CKR_1807, CKR_3370.
* L-Arogenate => L-Phenylalanine. L-Arogenate <=> L-Phenylalanine + H2O + CO2 (R00691, EC 4.2.1.51). Catalysed by chorismate mutase / prephenate dehydratase: CKR_0706.
* D-Ribose 5-phosphate => 5-Phospho-alpha-D-ribose 1-diphosphate. ATP + D-Ribose 5-phosphate <=> AMP + 5-Phospho-alpha-D-ribose 1-diphosphate (R01049, EC 2.7.6.1). Catalysed by ribose-phosphate pyrophosphokinase: CKR_0122.
* Pyruvate => Oxaloacetate. ATP + Pyruvate + HCO3- <=> ADP + Orthophosphate + Oxaloacetate (R00344, EC 6.4.1.1). Catalysed by pyruvate carboxylase: CKR_0392.
* 3-Methyl-2-oxobutanoic acid => alpha-Isopropylmalate. alpha-Isopropylmalate + CoA <=> Acetyl-CoA + 3-Methyl-2-oxobutanoic acid + H2O (R01213, EC 2.3.3.13). Catalysed by 2-isopropylmalate synthase: CKR_0037, CKR_1895.
* alpha-Isopropylmalate => (2R,3S)-3-Isopropylmalate. (2R,3S)-3-Isopropylmalate <=> alpha-Isopropylmalate (R10170, EC 4.2.1.33). Catalysed by 3-isopropylmalate/(R)-2-methylmalate dehydratase large subunit: CKR_1894; 3-isopropylmalate/(R)-2-methylmalate dehydratase small subunit: CKR_1893.
* (2R,3S)-3-Isopropylmalate => 4-Methyl-2-oxopentanoate. (2R,3S)-3-Isopropylmalate + NAD+ <=> 4-Methyl-2-oxopentanoate + CO2 + NADH + H+ (R10052, EC 1.1.1.85). Catalysed by 3-isopropylmalate dehydrogenase: CKR_1892.
* L-Aspartate <=> Oxaloacetate. L-Aspartate + 2-Oxoglutarate <=> Oxaloacetate + L-Glutamate (R00355, EC 2.6.1.1). Catalysed by aspartate aminotransferase: CKR_1346, CKR_1460; aspartate aminotransferase: CKR_0802.
* L-Aspartate => L-Alanine. L-Aspartate <=> L-Alanine + CO2 (R00397, EC 4.1.1.12). Catalysed by aspartate 4-decarboxylase: CKR_0621.
* L-Aspartate => L-Asparagine. ATP + L-Aspartate + L-Glutamine + H2O <=> AMP + Diphosphate + L-Asparagine + L-Glutamate (R00578, EC 6.3.5.4). Catalysed by asparagine synthase (glutamine-hydrolysing): CKR_0928, CKR_2032.
* L-Glutamate => L-Glutamine. ATP + L-Glutamate + Ammonia <=> ADP + Orthophosphate + L-Glutamine (R00253, EC 6.3.1.2). Catalysed by glutamine synthetase: CKR_0105.
* L-Glutamine => L-Glutamate. 2 L-Glutamate + NADP+ <=> L-Glutamine + 2-Oxoglutarate + NADPH + H+ (R00114, EC 1.4.1.13). Catalysed by glutamate synthase (NADPH) small chain: CKR_0405, CKR_1504.
* L-Threonine <=> Glycine. L-Threonine <=> Glycine + Acetaldehyde (R00751, EC 4.1.2.48). Catalysed by threonine aldolase: CKR_2428.
* Glycine <=> L-Serine. 5,10-Methylenetetrahydrofolate + Glycine + H2O <=> Tetrahydrofolate + L-Serine (R00945, EC 2.1.2.1). Catalysed by glycine hydroxymethyltransferase: CKR_1180.
* L-Serine => Pyruvate. L-Serine <=> Pyruvate + Ammonia (R00220, EC 4.3.1.17, 4.3.1.19). Catalysed by L-serine dehydratase: CKR_0622, CKR_0623; threonine dehydratase: CKR_0371.
* (S)-1-Pyrroline-5-carboxylate => L-Proline. L-Proline + NAD+ <=> (S)-1-Pyrroline-5-carboxylate + NADH + H+ (R01248, EC 1.5.1.2). Catalysed by pyrroline-5-carboxylate reductase: CKR_0278, CKR_2431.
* O-Phospho-L-serine => L-Cysteine. O-Phospho-L-serine + Hydrogen sulfide <=> L-Cysteine + Orthophosphate (R07274, EC 2.5.1.47). Catalysed by cysteine synthase: CKR_0907, CKR_3018.
* L-Histidinol => L-Histidine. L-Histidinol + 2 NAD+ + H2O <=> L-Histidine + 2 NADH + 2 H+ (R01158, EC 1.1.1.23). Catalysed by histidinol dehydrogenase: CKR_1191.
* L-Leucine <=> 4-Methyl-2-oxopentanoate. L-Leucine + 2-Oxoglutarate <=> 4-Methyl-2-oxopentanoate + L-Glutamate (R01090, EC 2.6.1.42). Catalysed by branched-chain amino acid aminotransferase: CKR_1874, CKR_3198.

## Modules complete in this genome
* Valine/isoleucine biosynthesis, pyruvate => valine / 2-oxobutanoate => isoleucine (M00019)
* Cysteine biosynthesis, serine => cysteine (M00021)
* Tryptophan biosynthesis, chorismate => tryptophan (M00023)
* Histidine biosynthesis, PRPP => histidine (M00026)
* Ornithine biosynthesis, glutamate => ornithine (M00028)
* Citrate cycle, first carbon oxidation, oxaloacetate => 2-oxoglutarate (M00010)
* Glycolysis, core module involving three-carbon compounds (M00002)
* PRPP biosynthesis, ribose-5P => PRPP (M00005)
* Pentose phosphate pathway, non-oxidative phase, fructose-6P => ribose-5P (M00007)
* Proline biosynthesis, glutamate => proline (M00015)
* Threonine biosynthesis, aspartate => homoserine => threonine (M00018)
* Isoleucine biosynthesis, threonine => 2-oxobutanoate => isoleucine (M00570)
* Leucine biosynthesis, 2-oxoisovalerate => 2-oxoisocaproate (M00432)
* Arginine biosynthesis, ornithine => arginine (M00844)
